One subsystem of Path2Models BMID000000140408, a genome-scale metabolic model of Salmonella enterica subsp. enterica serovar Paratyphi B: 26 reactions and 30 genes.
The model assigns no subsystems; reactions are grouped by the KEGG pathway of their KEGG reaction, so a group may be only a fragment of its pathway. Arrows are two-way because the pipeline did not curate directions.

1. Protein-N(pai)-phosphohistidine:sugar N(pai)-phosphotransferase, EC 2.7.1.69
   galactitol + Protein N(pi)-phospho-L-histidine ⇌ D-galactitol 1-phosphate + Protein histidine + 2 protium(1+)  (intracellular)
   Genes: spq:SPAB_01664 or spq:SPAB_01666 or spq:SPAB_01667 or spq:SPAB_04068 or spq:SPAB_04069 or spq:SPAB_04070 or spq:SPAB_04701 or spq:SPAB_04702 or spq:SPAB_04703
   Evidence: PMID 9847135

2. Galactitol-1-phosphate:NAD oxidoreductase, EC 1.1.1.251
   D-galactitol 1-phosphate + adenosine 5'-{3-[1-(3-carbamoylpyridinio)-1,4-anhydro-D-ribitol-5-yl] diphosphate} ⇌ D-tagatofuranose 6-phosphate + adenosine 5'-{3-[1-(3-carbamoyl-1,4-dihydropyridin-1-yl)-1,4-anhydro-D-ribitol-5-yl] diphosphate} + H(+)  (intracellular)
   Genes: spq:SPAB_04071 or GCXI-4239
   Evidence: PMID 9847135

3. ATP:D-tagatose-6-phosphate 1-phosphotransferase, EC 2.7.1.56
   D-tagatofuranose 6-phosphate + ATP(3-) ⇌ D-tagatofuranose 1,6-bis(phosphate) + adenosine 5'-(trihydrogen diphosphate) + protium(1+)  (intracellular)
   Genes: spq:SPAB_04067
   Evidence: PMID 9847135

4. ATP:alpha-D-glucose 6-phosphotransferase, EC 2.7.1.1
   ATP(3-) + alpha-D-glucose ⇌ adenosine 5'-(trihydrogen diphosphate) + alpha-D-glucopyranose 6-phosphate + protium(1+)  (intracellular)
   Genes: spq:SPAB_00557
   Evidence: PMID 9847135

5. ATP:D-galactose 1-phosphotransferase, EC 2.7.1.6
   ATP(3-) + D-galactose ⇌ adenosine 5'-(trihydrogen diphosphate) + alpha-D-galactopyranose 1-phosphate + protium(1+)  (intracellular)
   Genes: spq:SPAB_02747
   Evidence: PMID 9847135

6. ATP:2-dehydro-3-deoxy-galactonokinase, EC 2.7.1.58
   ATP(3-) + 3-deoxy-D-threo-hex-2-ulosonate ⇌ adenosine 5'-(trihydrogen diphosphate) + 3-deoxy-6-O-phosphonato-D-threo-hex-2-ulosonate + protium(1+)  (intracellular)
   Genes: spq:SPAB_04767
   Evidence: PMID 9847135

7. 2-dehydro-3-deoxy-D-galactonate-6-phosphate D-glyceraldehyde-3-phosphate-lyase (pyruvate-forming), EC 4.1.2.21
   3-deoxy-6-O-phosphonato-D-threo-hex-2-ulosonate ⇌ pyruvate + D-glyceraldehyde 3-phosphate  (intracellular)
   Genes: spq:SPAB_04766
   Evidence: PMID 9847135

8. D-tagatose 1,6-bisphosphate D-glyceraldehyde-3-phosphate-lyase (glycerone-phosphate-forming), EC 4.1.2.40
   D-tagatofuranose 1,6-bis(phosphate) ⇌ 3-hydroxy-2-oxopropyl phosphate + D-glyceraldehyde 3-phosphate  (intracellular)
   Genes: spq:SPAB_04063
   Evidence: PMID 9847135

9. CTP:D-Tagatose 6-phosphate 1-phosphotransferase, EC 2.7.1.11
   5'-O-[({[(hydroxyphosphinato)oxy]phosphinato}oxy)phosphinato]cytidine + D-tagatofuranose 6-phosphate ⇌ cytidine 5'-(trihydrogen diphosphate) + D-tagatofuranose 1,6-bis(phosphate) + protium(1+)  (intracellular)
   Genes: spq:SPAB_02014 or spq:SPAB_05034
   Evidence: PMID 9847135

10. UTP:D-Tagatose 6-phosphate 1-phosphotransferase, EC 2.7.1.11
   UTP (3-) + D-tagatofuranose 6-phosphate ⇌ uridine 5'-(trihydrogen diphosphate) + D-tagatofuranose 1,6-bis(phosphate) + protium(1+)  (intracellular)
   Genes: spq:SPAB_02014 or spq:SPAB_05034
   Evidence: PMID 9847135

11. ITP:D-Tagatose 6-phosphate 1-phosphotransferase, EC 2.7.1.11
   5'-O-[({[(hydroxyphosphinato)oxy]phosphinato}oxy)phosphinato]inosine + D-tagatofuranose 6-phosphate ⇌ inosine 5'-(trihydrogen diphosphate) + D-tagatofuranose 1,6-bis(phosphate) + protium(1+)  (intracellular)
   Genes: spq:SPAB_02014 or spq:SPAB_05034
   Evidence: PMID 9847135

12. UDP-glucose:alpha-D-galactose-1-phosphate uridylyltransferase, EC 2.7.7.12
   uridine 5'-[3-D-glucopyranosyl diphosphate] + alpha-D-galactopyranose 1-phosphate ⇌ D-glucopyranose 1-phosphate + UDP-D-galactose  (intracellular)
   Genes: spq:SPAB_02746
   Evidence: PMID 9847135

13. UDP-glucose 4-epimerase, EC 5.1.3.2
   uridine 5'-[3-D-glucopyranosyl diphosphate] ⇌ UDP-D-galactose  (intracellular)
   Genes: spq:SPAB_02745 or GCXI-2920
   Evidence: PMID 9847135

14. alpha-D-Glucose 1-phosphate 1,6-phosphomutase, EC 5.4.2.5
   D-glucopyranose 1-phosphate ⇌ alpha-D-glucopyranose 6-phosphate  (intracellular)
   Genes: spq:SPAB_02840
   Evidence: PMID 9847135

15. alpha-D-Glucose 6-phosphate phosphohydrolase, EC 3.1.3.9
   alpha-D-glucopyranose 6-phosphate + H2O ⇌ alpha-D-glucose + phosphate  (intracellular)
   Genes: spq:SPAB_00557
   Evidence: PMID 9847135

16. UTP:alpha-D-glucose-1-phosphate uridylyltransferase, EC 2.7.7.9
   UTP (3-) + D-glucopyranose 1-phosphate ⇌ diphosphate + uridine 5'-[3-D-glucopyranosyl diphosphate]  (intracellular)
   Genes: spq:SPAB_00932 or spq:SPAB_01489
   Evidence: PMID 9847135

17. R03634, EC 3.2.1.22
   stachyose + H2O ⇌ raffinose + D-galactose  (intracellular)
   Genes: spq:SPAB_05300
   Evidence: PMID 9847135

18. R05549, EC 3.2.1.22
   D-Gal alpha 1->6D-Gal alpha 1->6D-Glucose + H2O ⇌ D-galactose + melibiose  (intracellular)
   Genes: spq:SPAB_05300
   Evidence: PMID 9847135

19. Raffinose galactohydrolase, EC 3.2.1.22
   raffinose + H2O ⇌ D-galactose + sucrose  (intracellular)
   Genes: spq:SPAB_05300
   Evidence: PMID 9847135

20. sucrose glucohydrolase, EC 3.2.1.48
   sucrose + H2O ⇌ D-arabino-hex-2-ulose + D-glucose  (intracellular)
   Genes: spq:SPAB_03186 or spq:SPAB_04977
   Evidence: PMID 9847135

21. melibiose galactohydrolase, EC 3.2.1.22
   melibiose + H2O ⇌ D-galactose + D-glucose  (intracellular)
   Genes: spq:SPAB_05300
   Evidence: PMID 9847135

22. Galactosylglycerol galactohydrolase, EC 3.2.1.22
   3-beta-D-galactosyl-sn-glycerol + H2O ⇌ D-galactose + glycerol  (intracellular)
   Genes: spq:SPAB_05300
   Evidence: PMID 9847135

23. Epimelibiose galactohydrolase, EC 3.2.1.22
   alpha-D-mannopyranosyl-(1->6)-alpha-D-galactopyranose + H2O ⇌ D-mannose + D-galactose  (intracellular)
   Genes: spq:SPAB_05300
   Evidence: PMID 9847135

24. Melibiitol galactohydrolase, EC 3.2.1.22
   6-O-(1-deoxy-D-glucitol-1-yl)-alpha-D-galactopyranose + H2O ⇌ D-glucitol + D-galactose  (intracellular)
   Genes: spq:SPAB_05300
   Evidence: PMID 9847135

25. 3-O-alpha-D-Galactosyl-1D-myo-inositol galactohydrolase, EC 3.2.1.22
   alpha-D-galactosyl-(1->3)-1D-myo-inositol + H2O ⇌ myo-inositol + D-galactose  (intracellular)
   Genes: spq:SPAB_05300
   Evidence: PMID 9847135

26. D-Galactonate hydro-lyase, EC 4.2.1.6
   D-galactonic acid ⇌ 3-deoxy-D-threo-hex-2-ulosonate + H2O  (intracellular)
   Genes: spq:SPAB_04765 or GCXI-4932
   Evidence: PMID 9847135

Genes: spq:SPAB_02840, spq:SPAB_00557, spq:SPAB_00932, spq:SPAB_01489, spq:SPAB_04071, GCXI-4239, spq:SPAB_01664, spq:SPAB_01666, spq:SPAB_01667, spq:SPAB_04068, spq:SPAB_04069, spq:SPAB_04070, spq:SPAB_04701, spq:SPAB_04702, spq:SPAB_04703, spq:SPAB_05300, spq:SPAB_04067, spq:SPAB_02014, spq:SPAB_05034, spq:SPAB_04063, spq:SPAB_04766, spq:SPAB_03186, spq:SPAB_04977, spq:SPAB_02745, GCXI-2920, spq:SPAB_02746, spq:SPAB_02747, spq:SPAB_04767, spq:SPAB_04765, GCXI-4932

Subsystem: Galactose metabolism